One subsystem of BiGGr 562_58147, a genome-scale metabolic model of Escherichia coli (genome 562.58147): 331 reactions.
The model file names no subsystems; reactions are grouped by the subsystem or pathway that their identifiers have in BiGG, VMH, KEGG or MetaCyc, so a group may be only a fragment of its pathway.

Boundary reactions, extracellular space, both ways: hydrogenphosphate; carbon dioxide; iron(3+); hydron; manganese(2+); iron(2+); D-glucopyranose; zinc(2+); magnesium(2+); cob(I)alamin(1-); calcium(2+); nickel(2+); copper(2+); selenate; cobalt(2+); water; molybdate; sulfate; ammonium; potassium(1+); sodium(1+); chloride; dioxygen; tungstate; selenite(2-).
Boundary reactions, extracellular space, leaves the system: L-methionine; L-methionine (S)-S-oxide; N-acetyl-D-glucosamine; cellobiose; (R)-carnitine; hypoxanthine; L-isoleucine zwitterion; choline; (S)-lactate; L-leucine zwitterion; D-gluconate; nitrate; L-ornithinium(1+); L-glutamine; L-proline; glycerol; D-mannopyranose; adenine; gamma-aminobutyric acid; acetate; 2-oxoglutarate(2-); L-alanine; L-argininium(1+); L-aspartate(1-); pyruvate; succinate(2-); thymidine; D-ribofuranose; L-tyrosine; cytidine; 2'-deoxycytidine; fumarate(2-); D-glucitol; L-glutamate(1-); guanine; biotinate; 1,4-butanediammonium; spermidine(3+); thymine; xanthosine; 1-(5-hydroxy-2-oxo-2,3-dihydroimidazol-4-yl)urea; uracil; L-valine zwitterion; 7H-xanthine; 2'-deoxyguanosine; aldehydo-L-arabinose; beta-D-fructofuranose; alpha-D-galactose; D-xylopyranose; 2'-deoxyuridine; formate; glycine; dihydrogen; L-lysinium(1+); L-serine; thiamine(1+); L-tryptophan zwitterion; 2'-deoxyinosine; FMN; glutathione disulfide(2-); trimethylamine N-oxide; acetaldehyde; melibiose; sucrose; alpha,alpha-trehalose; palmitoleate; (R)-lactate; myristoleate; hydrogen sulfide; glutathionate(1-); meso-2,6-diaminopimelic acid dizwitterion; N-acetyl-beta-neuraminate; adenosine 5'-monophosphate(2-); dihydroxyacetone; alpha-L-fucose; D-Methionine; L-tartrate(2-); taurine; Maltopentaose; D-glyceraldehyde; D-glucopyranuronate; NMN(-); carbamimidic acid; beta-D-fructofuranose 6-phosphate(2-); L-rhamnopyranose; tetradecanoate; glycolate; D-glucopyranose 6-phosphate(2-); 2-dehydro-3-deoxy-D-gluconate; S-methyl-L-methionine; galactarate(2-); L-idonate; 3H-indole; trans-3-coumarate; acetoacetate; N-acetyl-D-mannosamine; aldehydo-D-galacturonate; adenosine; inosine; sn-glycerol 3-phosphate(2-); butyrate; lactose; octadecanoate; nicotinate; 2'-deoxyadenosine; D-serine; alpha-D-glucosamine 6-phosphate(1-); cadaverine(2+); oleate; cyanate; D-galactonate; glycine betaine; sulfite; L-ascorbic acid; beta-alanine; agmatinium(2+); myo-inositol hexakisphosphate(12-); hydrogenphosphite; hexanoate; L-lyxopyranose; N-Acetylmuramate; decanoate; aldehydo-D-allose; octanoate; 4-(trimethylammonio)butanoate; L-xylulose; GDP(3-); GTP(4-); trimethylammonium; D-fructofuranuronate; Maltotriose; cobinamide; Aerobactin; Coprogen; methane; cobamamide; propionate; nitric oxide; Flavin adenine dinucleotide oxidized; methanol; Fe(III)dicitrate; Fe(III)hydroxamate; Ferrichrome; Fe-enterobactin; Generic ferrioxamine-Fe-III; 3'-AMP(2-); guanosine 3'-monophosphate(2-); 3'-UMP(2-); D-glycerate; (enterobacterial common antigen)x4 core oligosaccharide lipid A.
Boundary reactions, extracellular space, leaves the system: (R)-malate(2-); mercury(2+); ferroheme b(2-); methanesulfonate; 2',3'-cyclic AMP(1-); 2',3'-cyclic GMP(1-); 2',3'-cyclic UMP(1-); sulfonatoacetate; butane-1-sulfonate; ethanesulfonate; tyraminium; IMP(2-); Fe(III)hydoxamate, unloaded; 2,3-diaminopropionate; cadmium(2+); enterobactin; Ferrichrome minus Fe(III); L-cysteinylglycine zwitterion; N,N'-diacetylchitobiose; guanosine 5'-monophosphate(2-); hydrogen peroxide; uridine 5'-monophosphate(2-); pyridoxaminium(1+); fructosyllysine(1+); Phosphoethanolamine KDO(2)-lipid (A); Hepta-acylated core oligosaccharide lipid A (E. coli); ethanolaminium(1+); hexadecanoate; D-glucarate(2-); D-alanine; D-mannitol; maltose; (R)-pantothenate; L-asparagine; citrate(3-); (S)-malate(2-); nitrite; 2-ammonio-2-deoxy-D-glucopyranose; myo-inositol; L-phenylalanine zwitterion; L-threonine zwitterion; uridine; dodecanoate; D-ribofuranose 5-phosphate(2-); glycerol 2-phosphate(2-); Hepta-acylated KDO(2)-lipid (A); cytidine 5'-monophosphate(2-); Maltohexaose; cytosine; ethanol; glycerophosphatidylethanolamine; phenylacetaldehyde; L-histidine zwitterion; dimethyl sulfoxide; (S)-propane-1,2-diol; 3-phenylpropionate; N-acetyl-alpha-D-glucosamine 1-phosphate(2-); galactitol; 1-phosphonato-alpha-D-glucuronate(3-); O-phosphonato-L-threonine(2-); formaldehyde; pyridoxine; N-acetyl-alpha-D-galactosamine; sulfur dioxide; dimethyl sulfide; N-acetyl-alpha-D-galactosamine 1-phosphate(2-); hydrogen cyanide; O(4)-phosphonatotyrosine(2-); UDP-N-acetyl-alpha-D-glucosamine(2-); UDP-N-acetyl-alpha-D-galactosamine(2-); UDP-alpha-D-glucose(2-); UDP-alpha-D-galactose(2-); UDP-alpha-D-glucuronate(3-); 1,4-alpha-D-glucan; O-phosphonato-L-serine(2-); 5'-xanthylate(2-); 2'-deoxyadenosine 5'-monophosphate(2-); 2'-deoxyinosine 5'-phosphate(2-); isethionate; arsenite(3-); thiocyanate; Ferric 2,3-dihydroxybenzoylserine; Ferroxamine minus Fe(3); choline alfoscerate; sn-glycero-3-phosphoglycerol(1-); 1-(sn-glycero-3-O-phosphonato)-1D-myo-inositol; sn-glycero-3-phosphoserine(1-); 2-phenylethanaminium; 3,4-dihydroxyphenylacetaldehyde; L-cysteine zwitterion; guanosine; orotate; 2-(alpha-D-mannosyl)-D-glycerate; L-methionine (R)-S-oxide; 2'-deoxyguanosine 5'-monophosphate(2-); (4-hydroxyphenyl)acetaldehyde; 3-(3-hydroxyphenyl)propanoate; alpha-D-mannose 6-phosphate(2-); Thiosulfate; dinitrogen oxide; Maltotetraose; D-alanyl-D-alanine zwitterion; dTMP(2-); (R)-lipoic acid; pyridoxal; D-glucopyranose 1-phosphate(2-); L-prolinylglycine zwitterion; beta-D-galactose; dUMP(2-); (R)-propane-1,2-diol; superoxide; alpha-D-galactose 1-phosphate(2-); 2'-deoxycytosine 5'-monophosphate(2-); 2',3'-cyclic CMP(1-); 3'-CMP(2-); 7H-purine-2,6,8-triol; shikimate; Coprogen unloaded (no Fe(III)); silver(1+); D-cysteine zwitterion; O-acetyl-L-serine; copper(1+); aerobactinate(3-); dopaminium(1+); D-tartrate(2-); L-galactonate; L-homoserine; (S)-carnitine; L-alanine-D-glutamate-meso-2,6-diaminoheptanedioate-D-alanine; 5-dehydro-D-gluconate; L-alanine-D-glutamate-meso-2,6-diaminoheptanedioate; psicosyllysine(1+); N-Acetyl-D-glucosamine(anhydrous)N-Acetylmuramic acid; propanal; L-alanyl-D-glutamate(1-); S-methyl-5-thio-D-ribofuranose; L-alanyl-L-glutamate(1-); tetracycline zwitterion; minocycline zwitterion; hydroquinone O-beta-D-glucopyranoside; D-xylonate; (2R,4S)-2-methyltetrahydrofuran-2,3,3,4-tetrol; doxorubicin; 3-sulfopropanediol(1-); caesium(1+); Fusidic acid; methylphosphonate(1-); chloramphenicol; novobiocin; 2-deoxy-D-glucopyranose.
Boundary reactions, extracellular space, leaves the system: 6-sulfo-alpha-D-quinovose(1-); N-(4-aminobenzoyl)-L-glutamate; rifampicin; 1-O-methyl-Beta-D-glucuronate; (-)-quinic acid; 3-hydroxypropionate.

Subsystem: Extracellular exchange